Cardiolipin Biosynthesis CL(10:0/18:1(11Z)/18:1(11Z)/24:1(11Z)) (PW005699)

Organism: Saccharomyces cerevisiae S288C
Source: YMDB

Proteins:
Probable 1-acyl-sn-glycerol-3-phosphate acyltransferase (SLC1, YDL052C, P33333); Glycerol-3-phosphate O-acyltransferase 1 (GPT1, YBL011W, P32784); Glycerol-3-phosphate O-acyltransferase 2 (GPT2, YKR067W, P36148); Lysophospholipid acyltransferase (ALE1, YOR175C, Q08548); CDP-diacylglycerol--glycerol-3-phosphate 3-phosphatidyltransferase (PGS1, YCL004W, P25578); Phosphatidate cytidylyltransferase (CDS1, YBR029C, P38221); Cardiolipin synthase (CRD1, YDL142C, Q07560); Lipase 5 (TGL5, YOR081C, Q12043); Lipase 4 (TGL4, YKR089C, P36165); Phosphatidylglycerophosphatase GEP4, mitochondrial (GEP4, YHR100C, P38812); Taz1p (N1NWI7); Cld1p (N1P9W4); Mitochondrial distribution and morphology protein 35 (MDM35, YKL053C-A, O60200); Mitochondrial distribution and morphology protein 10 (MDM10, YAL010C, P18409); Maintenance of mitochondrial morphology protein 1 (MMM1, YLL006W, P41800); Mitochondrial distribution and morphology protein 34 (MDM34, YGL219C, P53083); Phosphatidate cytidylyltransferase, mitochondrial (TAM41, YGR046W, P53230); Protein UPS1, mitochondrial (UPS1, YLR193C, Q05776); Lysophosphatidic acid:oleoyl-CoA acyltransferase 1 (LOA1, YPR139C, Q06508); Mitochondrial distribution and morphology protein 12 (MDM12, YOL009C, Q92328)

Metabolites:
Coenzyme A; Glycerol 3-phosphate; Pyrophosphate; LPA(16:0/0:0); Cytidine triphosphate; Palmityl-CoA; Dihydroxyacetone phosphate; Cytidine monophosphate; NADPH; NADP; hexadec-2-enoyl-CoA; palmitoyl-CoA; hydron; water; phosphate; PA(16:0/16:1(9Z)); CL(10:0/18:1(11Z)/18:1(11Z)/24:1(11Z)); 1-MLCL(0:0/16:0/16:0/16:0); 2-MLCL(16:0/16:0/16:0/0:0); CDP-DG(10:0/18:1(11Z)); CDP-DG(18:1(11Z)/24:1(11Z)); PA(10:0/18:1(11Z)); PGP(16:0/16:0); PG(16:0/16:0); Glycerone phosphate

Reactions of these enzymes among the pathway's metabolites:
1. PA(10:0/18:1(11Z)) + Hydrogen Ion + Cytidine triphosphate => Pyrophosphate + CDP-DG(10:0/18:1(11Z)); enzyme: Phosphatidate cytidylyltransferase (CDS1), Phosphatidate cytidylyltransferase, mitochondrial (TAM41)
2. CDP-DG(10:0/18:1(11Z)) + Glycerol 3-phosphate => PGP(16:0/16:0) + Hydrogen Ion + Cytidine monophosphate; enzyme: CDP-diacylglycerol--glycerol-3-phosphate 3-phosphatidyltransferase (PGS1)
3. PGP(16:0/16:0) + water => phosphate + PG(16:0/16:0); enzyme: Phosphatidylglycerophosphatase GEP4, mitochondrial (GEP4)
4. PG(16:0/16:0) + CDP-DG(18:1(11Z)/24:1(11Z)) => Cytidine monophosphate + Hydrogen Ion + CL(10:0/18:1(11Z)/18:1(11Z)/24:1(11Z)); enzyme: Cardiolipin synthase (CRD1)
5. CL(10:0/18:1(11Z)/18:1(11Z)/24:1(11Z)) => 1-MLCL(0:0/16:0/16:0/16:0); enzyme: Cld1p (N1P9W4)
6. 2-MLCL(16:0/16:0/16:0/0:0) => CL(10:0/18:1(11Z)/18:1(11Z)/24:1(11Z)); enzyme: Taz1p (N1NWI7)